One subsystem of AGORA2 Bacillus cereus MSX D12, a genome-scale metabolic model of Bacillus cereus MSX D12, version 2.01: 17 reactions and 32 genes.

reaction | equation | compartment | EC | gene rule | PMID
3-aminobutyryl-CoA ammonia-lyase | L-3-Aminobutyryl-CoA + H+ => crotonoyl-CoA(4-) + Ammonium | cytosol | 4.3.1.14 | WP_000675900.1 | -
Lysine biosynthesis AAA pathway 2/AcetylCoA to Lysine | N2-Acetyl-L-aminoadipyl-delta-phosphate + NADPH => N2-Acetyl-L-aminoadipate semialdehyde + NADP+ + phosphate | cytosol | - | WP_001290626.1 or WP_000414848.1 or II9_RS09400 or II9_RS15825 | -
N2-(D-1-carboxylethyl)-L-lysine:NADP+ oxidoreductase (L-lysine-forming) | H2O + Lysopine + NADP+ <=> H+ + L-lysine + NADPH + Pyruvate | cytosol | - | II9_RS07285 or II9_RS26610 or WP_000027265.1 or WP_000360709.1 or II9_RS13275 or WP_000956256.1 | -
Lysine 2,3-aminomutase (EC 5.4.3.2) | L-lysine <=> (3S)-3,6-Diaminohexanoate | cytosol | 5.4.3.2 | WP_000902136.1 or II9_RS16415 | -
lysine decarboxylase | H+ + L-lysine => 1,5-Diaminopentane + CO2 | cytosol | 4.1.1.18 | WP_000084881.1 or WP_001075268.1 or II9_RS08245 | -
L-lysine:oxygen 6-oxidoreductase (deaminating) | H2O + L-lysine + O2 => L-allysine + Hydrogen peroxide + Ammonium | cytosol | - | II9_RS14065 | -
N6-(L-1,3-Dicarboxypropyl)-L-lysine:NAD+ oxidoreductase | H2O + NAD+ + L-saccharopinate(1-) <=> L-allysine + L-glutamate + H+ + NADH | cytosol | - | WP_000862149.1 | -
L,L-diaminopimelate aminotransferase (irreversible) | L-glutamate + H2O + H+ + 2,3,4,5-Tetrahydrodipicolinate => LL-2,6-Diaminoheptanedioate + 2-Oxoglutarate | cytosol | - | 1053222.3.1583.peg | -
diaminopimelate epimerase | LL-2,6-Diaminoheptanedioate <=> meso-2,6-Diaminoheptanedioate | cytosol | 5.1.1.7 | WP_000370319.1 or WP_000077383.1 or II9_RS03150 | -
diaminopimelate decarboxylase | meso-2,6-Diaminoheptanedioate + H+ => CO2 + L-lysine | cytosol | 4.1.1.20 | 1053222.3.2548_21.peg | -
Acetyl-L,L-diaminopimelate aminotransferase | 2-Oxoglutarate + N6-Acetyl-LL-2,6-diaminoheptanedioate <=> N Acetyl L 2 amino 6 oxopimelate + L-glutamate | cytosol | 2.6.1.- | 1053222.3.1584.peg | -
4-hydroxy-tetrahydrodipicolinate synthase | L-Aspartate 4-semialdehyde + Pyruvate <=> 4-hydroxy-tetrahydrodipicolinate + H2O + H+ | cytosol | - | 1053222.3.1838.peg | -
4-hydroxy-tetrahydrodipicolinate reductase | 4-hydroxy-tetrahydrodipicolinate + H+ + NADH <=> H2O + NAD+ + 2,3,4,5-Tetrahydrodipicolinate | cytosol | - | 1053222.3.3926.peg | -
D-2,6-Diaminohexanoic acid 5,6-aminomutase | D-lysine <=> 2,5-Diaminohexanoate | cytosol | - | WP_000712926.1 or WP_000673244.1 | -
N-acetyl-L,L-diaminopimelate deacetylase irreversible | H2O + N6-Acetyl-LL-2,6-diaminoheptanedioate => LL-2,6-Diaminoheptanedioate + Acetate | cytosol | - | 1053222.3.624_17.peg | -
D-Lysine:2-oxocarboxylate aminotransferase | 2-Oxocarboxylate + D-lysine <=> 6-amino-2-oxohexanoic acid + D-Amino acid + H+ | cytosol | - | WP_000648363.1 or WP_001998631.1 | -
rxn01421 | 2-oxoadipate(2-) + NAD+ + Ammonium <=> 2-aminomuconate(2-) + H2O + H+ + NADH | cytosol | - | WP_000259550.1 | -

Subsystem: Lysine metabolism